EMBL GEMs Enterococcus faecalis 13 SD W 01: Membrane Metabolism
Organism: Enterococcus faecalis 13 SD W 01
9 reactions.
The model file names no subsystems; reactions are grouped by the subsystem or pathway that their identifiers have in BiGG, VMH, KEGG or MetaCyc, so a group may be only a fragment of its pathway.

reaction | equation | compartment | EC | gene rule | PMID
FASm220 | 3 H+ + (S)-Methylmalonyl-CoA + 2 NADPH + Arachidic acid → CO2 + CoA + H2O + 2 NADP+ + Methyl behenic acid | cytosol | - | - | -
FASm240 | 3 H+ + (S)-Methylmalonyl-CoA + 2 NADPH + Methyl behenic acid → CO2 + CoA + H2O + 2 NADP+ + Dimethyl lignoceric acid | cytosol | - | - | -
FASm260 | 3 H+ + (S)-Methylmalonyl-CoA + 2 NADPH + Dimethyl lignoceric acid → CO2 + CoA + H2O + 2 NADP+ + Tri-methyl hexacosanoate | cytosol | - | - | -
FASm280 | 3 H+ + (S)-Methylmalonyl-CoA + 2 NADPH + Tri-methyl hexacosanoate → CO2 + CoA + H2O + 2 NADP+ + Tetra-methyl octacosanoate | cytosol | - | - | -
PDIMAS | 2 H+ + 2 Tetra-methyl octacosanoate + Phthiocerol A → 2 H2O + Phthiocerol dimycocerosate A (Mtb) | cytosol | - | - | -
PREPTHS | 14 H+ + 2 Malonyl-CoA + 2 (S)-Methylmalonyl-CoA + 10 NADPH + Eicosanoyl-ACP (n-C20:0) → 2 CO2 + 4 CoA + 5 H2O + 10 NADP+ + Phthiocerol precursor bound ACP | cytosol | - | - | -
PREPHACPH | H2O + Phthiocerol precursor bound ACP → Acyl carrier protein + H+ + Phthiocerol precursor | cytosol | - | - | -
PHTHDLS | H+ + Phthiocerol precursor → CO2 + Phthiodolone | cytosol | - | - | -
PHTHS | S-Adenosyl-L-methionine + NADPH + Phthiodolone → S-Adenosyl-L-homocysteine + NADP+ + Phthiocerol A | cytosol | - | - | -